One subsystem of SRR9205995.asm1 (Gibbons-Lab/2021_microbiome_course_data), a genome-scale metabolic model of an organism or community that the file does not name: 3 reactions and 6 genes.
The model file names no subsystems; reactions are grouped by the subsystem or pathway that their identifiers have in BiGG, VMH, KEGG or MetaCyc, so a group may be only a fragment of its pathway.

- 7,8-Dihydrofolate + H+ + NADH → NAD+ + 5,6,7,8-Tetrahydrofolate in the cytosol. Dihydrofolate reductase (NAD+) (EC 1.5.1.3), encoded by k141_50_242 or k141_50_243.
- S Aminomethyldihydrolipoylprotein CH6NS2X + 5,6,7,8-Tetrahydrofolate → Dihydrolipolprotein H2S2X + 5,10-Methylenetetrahydrofolate + Ammonium in the cytosol. Glycine cleavage complex (EC 2.1.2.10), encoded by k141_33_147 or k141_33_149 or (k141_33_148 and k141_33_149).
- N1-(5-Phospho-D-ribosyl)glycinamide + H2O + 5,10-Methenyltetrahydrofolate → N2-Formyl-N1-(5-phospho-D-ribosyl)glycinamide + 2 H+ + 5,6,7,8-Tetrahydrofolate in the cytosol. FGFT_1, encoded by k141_14_3.

Subsystem: One carbon pool by folate